# Cardiolipin Biosynthesis CL(16:0/18:1(9Z)/16:0/22:5(4Z,7Z,10Z,13Z,16Z)) (SMP0027208, PW028085)

Organism: Homo sapiens
Category: Metabolite Pathway / Metabolic

## Description
Cardiolipin (CL) is an important component of the inner mitochondrial membrane where it constitutes about 20% of the total lipid composition. It is essential for the optimal function of numerous enzymes that are involved in mitochondrial energy metabolism. (Wikipedia) Cardiolipin biosynthesis occurs mainly in the mitochondria, but there also exists an alternative synthesis route for CDP-diacylglycerol that takes place in the endoplasmic reticulum. This second route may supplement this pathway. All membrane-localized enzymes are coloured dark green in the image. First, dihydroxyacetone phosphate (or glycerone phosphate) from glycolysis is used by the cytosolic enzyme glycerol-3-phosphate dehydrogenase [NAD(+)] to synthesize sn-glycerol 3-phosphate. Second, the mitochondrial outer membrane enzyme glycerol-3-phosphate acyltransferase esterifies an acyl-group to the sn-1 position of sn-glycerol 3-phosphate to form 1-acyl-sn-glycerol 3-phosphate (lysophosphatidic acid or LPA). Third, the enzyme 1-acyl-sn-glycerol-3-phosphate acyltransferase converts LPA into phosphatidic acid (PA or 1,2-diacyl-sn-glycerol 3-phosphate) by esterifying an acyl-group to the sn-2 position of the glycerol backbone. PA is then transferred to the inner mitochondrial membrane to continue cardiolipin synthesis. Fourth, magnesium-dependent phosphatidate cytidylyltransferase catalyzes the conversion of PA into CDP-diacylglycerol. Fifth, CDP-diacylglycerol--glycerol-3-phosphate 3-phosphatidyltransferase synthesizes phosphatidylglycerophosphate (PGP). Sixth, phosphatidylglycerophosphatase and protein-tyrosine phosphatase dephosphorylates PGP to form phosphatidylglycerol (PG). Last, cardiolipin synthase catalyzes the synthesis of cardiolipin by transferring a phosphatidyl group from a second CDP-diacylglycerol to PG. It requires a divalent metal cation cofactor.

## Reactions
1. NADH + Dihydroxyacetone phosphate + Hydrogen Ion => NAD + Glycerol 3-phosphate; catalysed by Glycerol-3-phosphate dehydrogenase [NAD(+)], cytoplasmic (GPD1)
2. Palmityl-CoA + Glycerol 3-phosphate => Coenzyme A + LPA(16:0/0:0); catalysed by Glycerol-3-phosphate acyltransferase 1, mitochondrial (GPAM)
3. Oleoyl-CoA + LPA(16:0/0:0) => Coenzyme A + PA(16:0/18:1(9Z)); catalysed by 1-acyl-sn-glycerol-3-phosphate acyltransferase epsilon (AGPAT5)
4. PA(16:0/18:1(9Z)) + Cytidine triphosphate => CDP-DG(16:0/18:1(9Z)) + Pyrophosphate; catalysed by Phosphatidate cytidylyltransferase 2 (CDS2); EC 2.7.7.41
5. CDP-DG(16:0/18:1(9Z)) + Glycerol 3-phosphate => Cytidine monophosphate + PGP(16:0/18:1(9Z)); catalysed by CDP-diacylglycerol--glycerol-3-phosphate 3-phosphatidyltransferase, mitochondrial (PGS1); EC 2.7.8.5
6. Water + PGP(16:0/18:1(9Z)) => PG(16:0/18:1(9Z)) + Phosphate; catalysed by Phosphatidylglycerophosphatase and protein-tyrosine phosphatase 1 (PTPMT1)
7. CDP-DG(16:0/22:5(4Z,7Z,10Z,13Z,16Z)) + PG(16:0/18:1(9Z)) => Cytidine monophosphate + CL(16:0/18:1(9Z)/16:0/22:5(4Z,7Z,10Z,13Z,16Z)); catalysed by Cardiolipin synthase (CRLS1)

## Linked pathways
Glycolysis via Dihydroxyacetone phosphate

## Proteins
Phosphatidate cytidylyltransferase 2 (CDS2, O95674); Cardiolipin synthase (CRLS1, Q9UJA2); CDP-diacylglycerol--glycerol-3-phosphate 3-phosphatidyltransferase, mitochondrial (PGS1, Q32NB8); Glycerol-3-phosphate acyltransferase 1, mitochondrial (GPAM, Q9HCL2); Glycerol-3-phosphate dehydrogenase [NAD(+)], cytoplasmic (GPD1, P21695); Phosphatidylglycerophosphatase and protein-tyrosine phosphatase 1 (PTPMT1, Q8WUK0); 1-acyl-sn-glycerol-3-phosphate acyltransferase epsilon (AGPAT5, Q9NUQ2)

## Metabolites
CDP-DG(16:0/18:1(9Z)); CDP-DG(16:0/22:5(4Z,7Z,10Z,13Z,16Z)); CL(16:0/18:1(9Z)/16:0/22:5(4Z,7Z,10Z,13Z,16Z)); Coenzyme A; Cytidine monophosphate; Cytidine triphosphate; Dihydroxyacetone phosphate; Glycerol 3-phosphate; Hydrogen Ion; LPA(16:0/0:0); NAD; NADH; Oleoyl-CoA; PA(16:0/18:1(9Z)); PG(16:0/18:1(9Z)); PGP(16:0/18:1(9Z)); Palmityl-CoA; Phosphate; Pyrophosphate; Water

## References
PMID 16678169, PMID 21173190, PMID 22409430, PMID 18238778, PMID 16460752, PMID 24549054, PMID 7772607, PMID 14702039, PMID 17974005